One subsystem of gapseq_com (YunliEricHsieh/IMIC), a genome-scale metabolic model of an organism or community that the file does not name: 36 reactions and 38 genes.
The model file names no subsystems; reactions are grouped by the subsystem or pathway that their identifiers have in BiGG, VMH, KEGG or MetaCyc, so a group may be only a fragment of its pathway.

- ATP-c0 + Butyrate-c0 + CoA-c0 -> H+-c0 + PPi-c0 + Butyryl-CoA-c0 + AMP-c0 in the c 8. Butanoate:CoA ligase (AMP-forming), encoded by HLX50_02140 or HLX50_04245 or HLX50_08315.
- H+-c0 + PPi-c0 + AMP-c0 + Iso-C16-c0 -> ATP-c0 + CoA-c0 + Fatty acid (Iso-C16-c0 in the c 8. fatty-acid--CoA ligase (Iso-C16:1), encoded by HLX50_21315.
- Palmitate-c0 + ATP-c0 + CoA-c0 -> H+-c0 + PPi-c0 + Palmitoyl-CoA-c0 + AMP-c0 in the c 8. Palmitate:CoA ligase (AMP-forming), encoded by HLX50_05355 or HLX50_09775 or HLX50_10420 or HLX50_18945 or HLX50_19225.
- H+-c0 + PPi-c0 + AMP-c0 + Anteiso-C17-c0 -> ATP-c0 + CoA-c0 + Fatty acid (Anteiso-C17-c0 in the c 8. fatty-acid--CoA ligase (anteiso-C17:1), encoded by HLX50_02045.
- ATP-c0 + CoA-c0 + fa1-c0 -> PPi-c0 + AMP-c0 + fa1coa-c0 in the c 8. FACOAL140(ISO), encoded by HLX50_01035 or HLX50_03260 or HLX50_03455 or HLX50_14990 or HLX50_20295 or HLX50_22670 or HLX50_20085 or HLX50_22525.
- H+-c0 + PPi-c0 + AMP-c0 + Iso-C17-c0 -> ATP-c0 + CoA-c0 + Fatty acid (Iso-C17-c0 in the c 8. fatty-acid--CoA ligase (Iso-C17:1), encoded by HLX50_09390.
- ATP-c0 + CoA-c0 + fa4-c0 -> PPi-c0 + AMP-c0 + fa4coa-c0 in the c 8. FACOAL150(anteiso), encoded by HLX50_01035 or HLX50_03260 or HLX50_03455 or HLX50_14990 or HLX50_20295 or HLX50_22670 or HLX50_10105.
- ATP-c0 + CoA-c0 + fa3-c0 -> PPi-c0 + AMP-c0 + fa3coa-c0 in the c 8. FACOAL150(ISO), encoded by HLX50_01035 or HLX50_03260 or HLX50_03455 or HLX50_14990 or HLX50_20295 or HLX50_22670 or HLX50_10105.
- ATP-c0 + CoA-c0 + fa6-c0 -> PPi-c0 + AMP-c0 + fa6coa-c0 in the c 8. FACOAL160(ISO), encoded by HLX50_01035 or HLX50_03260 or HLX50_03455 or HLX50_14990 or HLX50_20295 or HLX50_22670 or HLX50_10105.
- ATP-c0 + CoA-c0 + fa12-c0 -> PPi-c0 + AMP-c0 + fa12coa-c0 in the c 8. FACOAL170(anteiso), encoded by HLX50_01035 or HLX50_03260 or HLX50_03455 or HLX50_14990 or HLX50_20295 or HLX50_22670 or HLX50_10105.
- ATP-c0 + CoA-c0 + fa11-c0 -> PPi-c0 + AMP-c0 + fa11coa-c0 in the c 8. FACOAL170(ISO), encoded by HLX50_01035 or HLX50_03260 or HLX50_03455 or HLX50_14990 or HLX50_20295 or HLX50_22670 or HLX50_10105.
- ATP-c0 + Myristic acid-c0 + CoA-c0 -> H+-c0 + PPi-c0 + Myristoyl-CoA-c0 + AMP-c0 in the c 8. acyl-coenzyme A ligase, encoded by HLX50_00875.
- ATP-c0 [c 8] + CoA-c0 [c 8] + H+-e0 [extracellular space] + Decanoate-e0 [extracellular space] -> 2 H+-c0 [c 8] + Decanoyl-CoA-c0 [c 8] + PPi-c0 [c 8] + AMP-c0 [c 8]. fatty-acid-CoA ligase (decanoate transport via vectoral Co-A coupling), encoded by HLX50_10900.
- ATP-c0 [c 8] + CoA-c0 [c 8] + H+-e0 [extracellular space] + ddca-e0 [extracellular space] -> 2 H+-c0 [c 8] + PPi-c0 [c 8] + Lauroyl-CoA-c0 [c 8] + AMP-c0 [c 8]. fatty-acid-CoA ligase (dodecanoate transport via vectoral Co-A coupling), encoded by HLX50_00170.
- ATP-c0 [c 8] + CoA-c0 [c 8] + H+-e0 [extracellular space] + Myristic acid-e0 [extracellular space] -> 2 H+-c0 [c 8] + PPi-c0 [c 8] + Myristoyl-CoA-c0 [c 8] + AMP-c0 [c 8]. fatty-acid-CoA ligase (tetradecanoate transport via vectoral Co-A coupling), encoded by HLX50_12195.
- ATP-c0 [c 8] + CoA-c0 [c 8] + H+-e0 [extracellular space] + tetradecenoate-e0 [extracellular space] -> H+-c0 [c 8] + PPi-c0 [c 8] + AMP-c0 [c 8] + Tetradecenoyl-CoA-c0 [c 8]. fatty-acid-CoA ligase (tetradecenoate transport via vectoral Co-A coupling), encoded by HLX50_09545.
- ATP-c0 [c 8] + CoA-c0 [c 8] + H+-e0 [extracellular space] + Palmitate-e0 [extracellular space] -> 2 H+-c0 [c 8] + PPi-c0 [c 8] + Palmitoyl-CoA-c0 [c 8] + AMP-c0 [c 8]. fatty-acid-CoA ligase (hexadecanoate transport via vectoral Co-A coupling), encoded by HLX50_12035.
- ATP-c0 [c 8] + CoA-c0 [c 8] + H+-e0 [extracellular space] + hexadecenoate-e0 [extracellular space] -> H+-c0 [c 8] + PPi-c0 [c 8] + Hexadecenoyl-CoA-c0 [c 8] + AMP-c0 [c 8]. fatty-acid-CoA ligase (hexadecenoate transport via vectoral Co-A coupling), encoded by HLX50_07235.
- ATP-c0 [c 8] + CoA-c0 [c 8] + H+-e0 [extracellular space] + ocdca-e0 [extracellular space] -> 2 H+-c0 [c 8] + PPi-c0 [c 8] + strcoa-c0 [c 8] + AMP-c0 [c 8]. fatty-acid-CoA ligase (octadecanoate transport via vectoral Co-A coupling), encoded by HLX50_12750 or HLX50_12775.
- ATP-c0 [c 8] + CoA-c0 [c 8] + H+-e0 [extracellular space] + octadecenoate-e0 [extracellular space] -> H+-c0 [c 8] + PPi-c0 [c 8] + 2 Oleoyl-CoA-c0 [c 8] + AMP-c0 [c 8]. fatty-acid-CoA ligase (octadecenoate transport via vectoral Co-A coupling), encoded by HLX50_12750 or HLX50_12775.
- ATP-c0 [c 8] + CoA-c0 [c 8] + H+-e0 [extracellular space] + Hexanoate-e0 [extracellular space] -> 2 H+-c0 [c 8] + PPi-c0 [c 8] + Hexanoyl-CoA-c0 [c 8] + AMP-c0 [c 8]. fatty-acid-CoA ligase (hexanoate transport via vectoral Co-A coupling), encoded by HLX50_19340.
- ATP-c0 [c 8] + CoA-c0 [c 8] + H+-e0 [extracellular space] + octanoate-e0 [extracellular space] -> 2 H+-c0 [c 8] + Octanoyl-CoA-c0 [c 8] + PPi-c0 [c 8] + AMP-c0 [c 8]. fatty-acid-CoA ligase (octanoate transport via vectoral Co-A coupling), encoded by HLX50_06835.
- ATP-c0 + CoA-c0 + octanoate-c0 -> H+-c0 + Octanoyl-CoA-c0 + PPi-c0 + AMP-c0 in the c 8. octanoyl-CoA ligase, encoded by HLX50_05355 or HLX50_09775 or HLX50_10420 or HLX50_18945 or HLX50_19225.
- ATP-c0 + octadecynoate-c0 + CoA-c0 -> PPi-c0 + AMP-c0 + Octadecynoyl-CoA-c0 in the c 8. fatty-acid--CoA ligase (octadecynoate), encoded by HLX50_05355 or HLX50_09775 or HLX50_10420 or HLX50_18945 or HLX50_19225.
- ocdca-c0 + ATP-c0 + CoA-c0 -> H+-c0 + PPi-c0 + strcoa-c0 + AMP-c0 in the c 8. acyl-coenzyme A ligase, encoded by HLX50_05355 or HLX50_09775 or HLX50_10420 or HLX50_18945 or HLX50_19225.
- ATP-c0 + ddca-c0 + CoA-c0 -> H+-c0 + PPi-c0 + Lauroyl-CoA-c0 + AMP-c0 in the c 8. acyl-coenzyme A ligase, encoded by HLX50_05355 or HLX50_09775 or HLX50_10420 or HLX50_18945 or HLX50_19225.
- Decanoate-c0 + ATP-c0 + CoA-c0 -> H+-c0 + Decanoyl-CoA-c0 + PPi-c0 + AMP-c0 in the c 8. RXN-13614.c, encoded by HLX50_05355 or HLX50_09775 or HLX50_10420 or HLX50_18945 or HLX50_19225.
- ATP-c0 + CoA-c0 + Fatty acid (Iso-C16-c0 -> H+-c0 + PPi-c0 + AMP-c0 + Iso-C16-c0 in the c 8. fatty-acid--CoA ligase (Iso-C16:1), encoded by HLX50_07270.
- ATP-c0 + CoA-c0 + Fatty acid (Anteiso-C17-c0 -> H+-c0 + PPi-c0 + AMP-c0 + Anteiso-C17-c0 in the c 8. fatty-acid--CoA ligase (anteiso-C17:1), encoded by HLX50_07270.
- ATP-c0 + CoA-c0 + Fatty acid (Iso-C17-c0 -> H+-c0 + PPi-c0 + AMP-c0 + Iso-C17-c0 in the c 8. fatty-acid--CoA ligase (Iso-C17:1), encoded by HLX50_07270.
- ATP-c0 + CoA-c0 + fa1-c0 -> PPi-c0 + AMP-c0 + Iso-C14-c0 in the c 8. fatty-acid--CoA ligase (Iso-C14:0), encoded by HLX50_10455.
- ATP-c0 + CoA-c0 + fa4-c0 -> PPi-c0 + AMP-c0 + Anteiso-C15-c0 in the c 8. fatty-acid--CoA ligase (anteiso-C15:0), encoded by HLX50_22555.
- ATP-c0 + CoA-c0 + fa3-c0 -> PPi-c0 + AMP-c0 + Iso-C15-c0 in the c 8. fatty-acid--CoA ligase (Iso-C15:0), encoded by HLX50_21030.
- ATP-c0 + CoA-c0 + fa6-c0 -> PPi-c0 + AMP-c0 + Iso-C16-c0 in the c 8. fatty-acid--CoA ligase (Iso-C16:0), encoded by HLX50_08245.
- ATP-c0 + CoA-c0 + fa11-c0 -> PPi-c0 + AMP-c0 + Iso-C17-c0 in the c 8. fatty-acid--CoA ligase (Iso-C17:0), encoded by HLX50_04185 or HLX50_19545.
- Oleate-c0 + ATP-c0 + CoA-c0 -> H+-c0 + PPi-c0 + 2 Oleoyl-CoA-c0 + AMP-c0 in the c 8. RXN-9644.c, encoded by HLX50_09390.

Genes: HLX50_02140, HLX50_04245, HLX50_08315, HLX50_05355, HLX50_09775, HLX50_10420, HLX50_18945, HLX50_19225, HLX50_01035, HLX50_03260, HLX50_03455, HLX50_14990, HLX50_20295, HLX50_22670, HLX50_20085, HLX50_22525, HLX50_10105, HLX50_00875, HLX50_10900, HLX50_00170, HLX50_12195, HLX50_09545, HLX50_12035, HLX50_07235, HLX50_12750, HLX50_12775, HLX50_19340, HLX50_06835, HLX50_07270, HLX50_10455, HLX50_22555, HLX50_21030, HLX50_08245, HLX50_04185, HLX50_19545, HLX50_09390, HLX50_21315, HLX50_02045

Subsystem: long-chain fatty acid activation